KBase model GCF_000626675.1: Riboflavin metabolism
Organism: Corynebacterium glyciniphilum AJ 3170
9 reactions and 5 genes.
The model file names no subsystems; reactions are grouped by the subsystem or pathway that their identifiers have in BiGG, VMH, KEGG or MetaCyc, so a group may be only a fragment of its pathway.

1. D-ribulose 5-phosphate formate-lyase (L-3,4-dihydroxybutan-2-one 4-phosphate-forming) (rxn05040_c0), EC 4.1.99.12
   D-Ribulose5-phosphate => Formate + H+ + 3-4-dihydroxy-2-butanone4-phosphate  (cytosol)
   Genes: CGLY_RS08470
   KEGG R07281

2. 5-amino-6-(D-ribitylamino)uracil butanedionetransferase (rxn03080_c0), EC 2.5.1.78
   4--1-D-Ribitylamino-5-aminouracil + 3-4-dihydroxy-2-butanone4-phosphate <=> 2 H2O + Phosphate + H+ + 6-7-Dimethyl-8--1-D-ribityllumazine  (cytosol)
   Genes: CGLY_RS08475
   KEGG R04457

3. 6,7-Dimethyl-8-(1-D-ribityl)lumazine:6,7-dimethyl-8-(1-D-ribityl)lumazine 2,3-butanediyltransferase (rxn00048_c0), EC 2.5.1.9
   H+ + 2 6-7-Dimethyl-8--1-D-ribityllumazine => Riboflavin + 4--1-D-Ribitylamino-5-aminouracil  (cytosol)
   Genes: CGLY_RS08465
   KEGG R00066

4. ATP:riboflavin 5'-phosphotransferase (rxn00392_c0), EC 2.7.1.26
   ATP + Riboflavin <=> ADP + FMN + H+  (cytosol)
   Genes: CGLY_RS07755
   KEGG R00549

5. ATP:FMN adenylyltransferase (rxn00122_c0), EC 2.7.7.2
   ATP + FMN => PPi + FAD  (cytosol)
   Genes: CGLY_RS07755
   KEGG R00161

6. GTP 7,8-8,9-dihydrolase (diphosphate-forming) (rxn00300_c0), EC 3.5.4.25
   3 H2O + GTP => PPi + Formate + 3 H+ + 2,5-Diamino-6-(5'-phosphoribosylamino)-4-pyrimidineone  (cytosol)
   Genes: CGLY_RS08470
   KEGG R00425

7. 2,5-Diamino-6-hydroxy-4-(5-phosphoribosylamino)-pyrimidine 2-aminohydrolase (rxn02475_c0), EC 3.5.4.26
   H2O + H+ + 2,5-Diamino-6-(5'-phosphoribosylamino)-4-pyrimidineone => NH3 + 5-Amino-6--5-phosphoribosylaminouracil  (cytosol)
   Genes: CGLY_RS08460
   KEGG R03459

8. 5-amino-6-(5-phosphoribitylamino)uracil:NADP+ 1'-oxidoreductase (rxn02474_c0), EC 1.1.1.193
   NADP + 5-Amino-6--5-phosphoribitylaminouracil <=> NADPH + H+ + 5-Amino-6--5-phosphoribosylaminouracil  (cytosol)
   Genes: CGLY_RS08460
   KEGG R03458

9. pyrimidine phosphatase (rxn05039_c0), EC 3.1.3.-, 3.1.3.104
   H2O + 5-Amino-6--5-phosphoribitylaminouracil => Phosphate + 4--1-D-Ribitylamino-5-aminouracil  (cytosol)
   KEGG R07280

Genes: CGLY_RS08470, CGLY_RS07755, CGLY_RS08475, CGLY_RS08465, CGLY_RS08460